One subsystem of C_beijerinckii_13821 (DriesClose/Validation-PaRMMoSaHN), a genome-scale metabolic model of an organism or community that the file does not name: 8 reactions and 3 genes.

1. L-Arginine iminohydrolase, EC 3.5.3.6
   H2O + L-Arginine → NH3 + Citrulline  (cytosol)
   KEGG R00552; MetaNetX MNXR95941

2. Carbamoyl-phosphate:L-ornithine carbamoyltransferase, EC 2.1.3.3
   Carbamoylphosphate + Ornithine → Phosphate + H+ + Citrulline  (cytosol)
   Genes: EGBHEG_03405 or EGBHEG_08755
   KEGG R01398; MetaNetX MNXR102137

3. trans-4-Hydroxy-L-proline:NAD+ 5-oxidoreductase, EC 1.5.1.2
   NAD + trans-4-Hydroxy-L-proline → 2 H+ + NADH + 3-Hydroxy-L-1-pyrroline-5-carboxylate  (cytosol)
   Genes: EGBHEG_11785
   KEGG R03291; MetaNetX MNXR100698

4. trans-4-Hydroxy-L-proline:NADP+ 5-oxidoreductase, EC 1.5.1.2
   NADP + trans-4-Hydroxy-L-proline → 2 H+ + NADPH + 3-Hydroxy-L-1-pyrroline-5-carboxylate  (cytosol)
   Genes: EGBHEG_11785
   KEGG R03293; MetaNetX MNXR100699

5. L-glutamate 5-semialdehyde dehydratase (spontaneous)
   L-Glutamate5-semialdehyde → H2O + H+ + 1-Pyrroline-5-carboxylate  (cytosol)
   KEGG R03314; MetaNetX MNXR99897

6. L-Proline:NAD+ 5-oxidoreductase, EC 1.5.1.2
   2 H+ + NADH + 1-Pyrroline-5-carboxylate → NAD + L-Proline  (cytosol)
   Genes: EGBHEG_11785
   KEGG R01248; MetaNetX MNXR102303

7. proline oxidase, EC 1.5.1.2
   L-Proline + Ubiquinone-8 → H+ + 1-Pyrroline-5-carboxylate + Ubiquinol-8  (cytosol)
   Genes: EGBHEG_11785

8. L-Proline:NADP+ 5-oxidoreductase, EC 1.5.1.2
   2 H+ + NADPH + 1-Pyrroline-5-carboxylate → NADP + L-Proline  (cytosol)
   Genes: EGBHEG_11785
   KEGG R01251; MetaNetX MNXR102302

Subsystem: PWY-8187